pyruvate fermentation to ethanol I in an organism or community that the file does not name
Subsystem of GCA_025147485.1 (dienerlab/2026_strain_course), a genome-scale metabolic model of an organism or community that the file does not name. It holds 22 reactions and 3 genes.

1. Acetyl-CoA:formate C-acetyltransferase (rxn00157_c0), EC 2.3.1.54
   Pyruvate + CoA => Acetyl-CoA + Formate  (cytosol)
   Genes: CP102263_1_3456

2. acetaldehyde:NAD+ oxidoreductase (CoA-acetylating) (rxn00171_c0), EC 1.2.1.10
   NAD + CoA + Acetaldehyde <=> H+ + NADH + Acetyl-CoA  (cytosol)

3. Ethanol:NAD+ oxidoreductase (rxn00543_c0), EC 1.1.1.1
   NAD + Ethanol <=> H+ + NADH + Acetaldehyde  (cytosol)
   Genes: CP102263_1_448

4. Glycerol:NAD+ oxidoreductase (rxn00763_c0), EC 1.1.1.21
   NAD + Glycerol <=> H+ + NADH + D-Glyceraldehyde  (cytosol)
   Genes: CP102263_1_427 or CP102263_1_448

5. butanal:NAD+ oxidoreductase (CoA-acylating) (rxn00869_c0), EC 1.2.1.10
   NAD + CoA + Butanal <=> H+ + NADH + Butyryl-CoA  (cytosol)

6. Retinol:NAD+ oxidoreductase (rxn01530_c0), EC 1.1.1.1
   NAD + Retinol <=> H+ + NADH + Retinal  (cytosol)
   Genes: CP102263_1_448

7. (R)-Mevalonate:NAD+ oxidoreductase (rxn01608_c0), EC 1.1.1.1
   NADH + Mevaldate => NAD + Mevalonic acid  (cytosol)
   Genes: CP102263_1_448

8. Propane-1,3-diol:NAD+ 1-oxidoreductase (rxn01710_c0), EC 1.1.1.1
   H+ + NADH + Propanal <=> NAD + Optal  (cytosol)
   Genes: CP102263_1_448

9. Phenylethylalcohol:NAD+ oxidoreductase (rxn01902_c0), EC 1.1.1.1
   NAD + 2-phenylethanol <=> H+ + NADH + alpha-Tolualdehyde  (cytosol)
   Genes: CP102263_1_448

10. 4-Hydroxyphenylethanol:NAD+ oxidoreductase (rxn02996_c0), EC 1.1.1.1
   NAD + Tyrosol <=> H+ + NADH + 4-Hydroxyphenylacetaldehyde  (cytosol)
   Genes: CP102263_1_448

11. rxn03282 (rxn03282_c0), EC 1.1.1.1
   NAD + 5beta-Cholestane-3alpha,7alpha,26-triol <=> H+ + NADH + 3alpha,7alpha-Dihydroxy-5beta-cholestan-26-al  (cytosol)
   Genes: CP102263_1_448

12. 3,4-Dihydroxyphenylethyleneglycol:NAD+ oxidoreductase (rxn03333_c0), EC 1.1.1.1
   NAD + 3,4-Dihydroxyphenylethyleneglycol <=> H+ + NADH + 3,4-Dihydroxymandelaldehyde  (cytosol)
   Genes: CP102263_1_448

13. 3-Methylbutanol:NAD(P) oxidoreductase (rxn03955_c0), EC 1.1.1.1
   NAD + Isoamyl alcohol <=> H+ + NADH + 3-Methylbutanal  (cytosol)
   Genes: CP102263_1_448

14. 1-hydroxymethylnaphthalene:NAD+ oxidoreductase (rxn04726_c0), EC 1.1.1.1
   NAD + 1-Naphthalenemethanol <=> H+ + NADH + 1-Naphthaldehyde  (cytosol)
   Genes: CP102263_1_448

15. (2-naphthyl)methanol:NAD+ oxidoreductase (rxn04736_c0), EC 1.1.1.1
   NAD + (2-Naphthyl)methanol <=> H+ + NADH + 2-Naphthaldehyde  (cytosol)
   Genes: CP102263_1_448

16. propanoyl-CoA:formate C-propanoyltransferase (rxn04794_c0), EC 2.3.1.-, 2.3.1.54
   CoA + 2-Oxobutyrate => Formate + Propionyl-CoA  (cytosol)
   Genes: CP102263_1_3456

17. Trichloroethanol:NAD+ oxidoreductase (rxn04908_c0), EC 1.1.1.1
   H+ + NADH + Chloral hydrate => H2O + NAD + Trichloroethanol  (cytosol)
   Genes: CP102263_1_448

18. alcophosphamide:NAD+ oxidoreductase (rxn11809_c0), EC 1.1.1.1
   H+ + NADH + Aldophosphamide <=> NAD + Alcophosphamide  (cytosol)
   Genes: CP102263_1_448

19. 2-phenyl-1,3-propanediol monocarbamate:NAD+ oxidoreductase (rxn11834_c0), EC 1.1.1.1
   NAD + 2-Phenyl-1,3-propanediol monocarbamate <=> H+ + NADH + 3-Carbamoyl-2-phenylpropionaldehyde  (cytosol)
   Genes: CP102263_1_448

20. 4-hydroxy-5-phenyltetrahydro-1,3-oxazin-2-one:NAD+ oxidoreductase (rxn11838_c0), EC 1.1.1.1
   NAD + 4-Hydroxy-5-phenyltetrahydro-1,3-oxazin-2-one <=> H+ + NADH + 5-Phenyl-1,3-oxazinane-2,4-dione  (cytosol)
   Genes: CP102263_1_448

21. trans-3-Chloro-2-propene-1-ol:NAD+ oxidoreductase (rxn14054_c0), EC 1.1.1.1
   NAD + trans-3-Chloro-2-propene-1-ol <=> H+ + NADH + 3-Chloroallyl aldehyde  (cytosol)
   Genes: CP102263_1_448

22. cis-3-Chloro-2-propene-1-ol:NAD+ oxidoreductase (rxn14089_c0), EC 1.1.1.1
   NAD + cis-3-Chloro-2-propene-1-ol <=> H+ + NADH + cis-3-Chloroallyl aldehyde  (cytosol)
   Genes: CP102263_1_448